A KEGG organism pathway
Organism: Rhizobium rhizogenes K599 (Prokaryotes > Bacteria > Alphaproteobacteria > Rhizobium) (part 7 of 9)
Genes are placed on KEGG's reference pathway by orthology. The organism may not use every step.

Further reactions
(S)-3-Hydroxyisobutyrate <=> (S)-Methylmalonate semialdehyde. (S)-3-Hydroxyisobutyrate + NAD+ <=> (S)-Methylmalonate semialdehyde + NADH + H+ (R05066, EC 1.1.1.31). Catalysed by 3-hydroxyisobutyrate dehydrogenase: mmsB (B0909_17110).
(S)-Methylmalonate semialdehyde <=> Propanoyl-CoA. (S)-Methylmalonate semialdehyde + CoA + NAD+ <=> Propanoyl-CoA + CO2 + NADH + H+ (R00935, EC 1.2.1.27). Catalysed by malonate-semialdehyde dehydrogenase (acetylating) / methylmalonate-semialdehyde dehydrogenase: mmsA.
(S)-Methylmalonate semialdehyde <=> Methylmalonate. (S)-Methylmalonate semialdehyde + NAD+ + H2O <=> Methylmalonate + NADH + H+ (R03869, EC 1.2.1.3). Catalysed by aldehyde dehydrogenase (NAD+): B0909_13540, B0909_21660.
(S)-Methylmalonate semialdehyde <=> L-3-Aminoisobutanoate. L-Alanine + (S)-Methylmalonate semialdehyde <=> Pyruvate + L-3-Aminoisobutanoate (R04187, EC 2.6.1.18). Catalysed by beta-alanine--pyruvate transaminase: B0909_22130.
(S)-Methylmalonate semialdehyde <=> L-3-Aminoisobutanoate. L-3-Aminoisobutanoate + 2-Oxoglutarate <=> (S)-Methylmalonate semialdehyde + L-Glutamate (R04188, EC 2.6.1.22). Catalysed by 4-aminobutyrate aminotransferase / (S)-3-amino-2-methylpropionate transaminase / 5-aminovalerate transaminase: B0909_18730.
2-Methylpropanoyl-CoA <=> [Dihydrolipoyllysine-residue (2-methylpropanoyl)transferase] S-(2-methylpropanoyl)dihydrolipoyllysine. 2-Methylpropanoyl-CoA + Enzyme N6-(dihydrolipoyl)lysine <=> CoA + [Dihydrolipoyllysine-residue (2-methylpropanoyl)transferase] S-(2-methylpropanoyl)dihydrolipoyllysine (R02662, EC 2.3.1.168). Catalysed by 2-oxoisovalerate dehydrogenase E2 component (dihydrolipoyl transacylase): B0909_21275.
D-Phenylalanine <=> Phenylpyruvate. D-Phenylalanine + H2O + Quinone <=> Phenylpyruvate + Ammonia + Hydroquinone (R01374, EC 1.4.5.1). Catalysed by D-amino-acid dehydrogenase: B0909_21955, B0909_22300.
D-Phenylalanine <=> Phenylpyruvate. D-Phenylalanine + 2-Oxoglutarate <=> Phenylpyruvate + D-Glutamate (R01582, EC 2.6.1.21). Catalysed by D-alanine transaminase: B0909_00380.
Benzene-1,2,4-triol <=> 2-Maleylacetate. Benzene-1,2,4-triol + Oxygen <=> 2-Maleylacetate (R03891, EC 1.13.11.37). Catalysed by hydroxyquinol 1,2-dioxygenase: B0909_00305.
Benzene-1,2,4-triol <=> 3-Hydroxy-cis,cis-muconate. Benzene-1,2,4-triol + Oxygen <=> 3-Hydroxy-cis,cis-muconate (R04061, EC 1.13.11.37). Catalysed by hydroxyquinol 1,2-dioxygenase: B0909_00305.
3-Fumarylpyruvate <=> Fumarate + Pyruvate. 3-Fumarylpyruvate + H2O <=> Fumarate + Pyruvate (R01085, EC 3.7.1.20). Catalysed by fumarylpyruvate hydrolase: B0909_05945.
L-Phenylalanine <=> N-Acetyl-L-phenylalanine. Acetyl-CoA + L-Phenylalanine <=> CoA + N-Acetyl-L-phenylalanine (R00693, EC 2.3.1.53). Catalysed by L-phenylalanine/L-methionine N-acetyltransferase: B0909_02670.
L-Phenylalanine <=> 2-Phenylacetamide. L-Phenylalanine + Oxygen <=> 2-Phenylacetamide + CO2 (R00698, EC 1.11.1.21). Catalysed by catalase-peroxidase: katG (B0909_14360).
Mandelonitrile <=> Prunasin. Prunasin + H2O <=> Mandelonitrile + D-Glucose (R02558, EC 3.2.1.21). Catalysed by beta-glucosidase: B0909_20330; beta-glucosidase: B0909_15145.
Prunasin <=> Amygdalin. Prunasin + D-Glucose <=> Amygdalin + H2O (R02985, EC 3.2.1.21). Catalysed by beta-glucosidase: B0909_20330; beta-glucosidase: B0909_15145.
Quercetin <=> Isoquercitrin. Isoquercitrin + H2O <=> Quercetin + beta-D-Glucose (R13065, EC 3.2.1.21). Catalysed by beta-glucosidase: B0909_20330; beta-glucosidase: B0909_15145.
4-Coumaryl alcohol <=> p-Hydroxyphenyl lignin (R04007, EC 1.11.1.21). Catalysed by catalase-peroxidase: katG.
Coniferyl alcohol <=> Guaiacyl lignin (R02596, EC 1.11.1.21). Catalysed by catalase-peroxidase: katG.
Sinapyl alcohol <=> Syringyl lignin (R03919, EC 1.11.1.21). Catalysed by catalase-peroxidase: katG.
Itaconate <=> Itaconyl-CoA. ATP + Itaconate + CoA <=> ADP + Orthophosphate + Itaconyl-CoA (R02404, EC 6.2.1.5). Catalysed by succinyl-CoA synthetase alpha subunit: B0909_25205; succinyl-CoA synthetase beta subunit: B0909_25210.
Glycerone phosphate <=> Methylglyoxal. Glycerone phosphate <=> Methylglyoxal + Orthophosphate (R01016, EC 4.2.3.3). Catalysed by methylglyoxal synthase: B0909_12570.
2-Deoxy-5-keto-D-gluconic acid 6-phosphate <=> 2-Deoxy-5-keto-D-gluconic acid. 2-Deoxy-5-keto-D-gluconic acid + ATP <=> 2-Deoxy-5-keto-D-gluconic acid 6-phosphate + ADP (R05661, EC 2.7.1.92). Catalysed by 5-dehydro-2-deoxygluconokinase: iolC (B0909_14970).
D-Fructose 6-phosphate <=> D-Fructose 1,6-bisphosphate. Diphosphate + D-Fructose 6-phosphate <=> Orthophosphate + D-Fructose 1,6-bisphosphate (R00764, EC 2.7.1.90). Catalysed by diphosphate-dependent phosphofructokinase: B0909_02510.
D-Ribulose 5-phosphate <=> D-Ribulose. ATP + D-Ribulose <=> ADP + D-Ribulose 5-phosphate (R01526, EC 2.7.1.47). Catalysed by D-ribulokinase: B0909_15520, B0909_16440.
D-Ribulose <=> Ribitol. Ribitol + NAD+ <=> D-Ribulose + NADH + H+ (R01895, EC 1.1.1.56). Catalysed by ribitol 2-dehydrogenase: B0909_16445.
GTP <=> GMP. GTP + H2O <=> GMP + Diphosphate (R00426, EC 3.6.1.9). Catalysed by nucleoside triphosphate diphosphatase: B0909_06290.
GTP <=> Guanosine 3'-diphosphate 5'-triphosphate. ATP + GTP <=> AMP + Guanosine 3'-diphosphate 5'-triphosphate (R00429, EC 2.7.6.5). Catalysed by GTP diphosphokinase / guanosine-3',5'-bis(diphosphate) 3'-diphosphatase: B0909_08235.
Guanosine 3'-diphosphate 5'-triphosphate <=> Guanosine 3',5'-bis(diphosphate). Guanosine 3'-diphosphate 5'-triphosphate + H2O <=> Guanosine 3',5'-bis(diphosphate) + Orthophosphate (R03409, EC 3.6.1.11, 3.6.1.40). Catalysed by exopolyphosphatase / guanosine-5'-triphosphate,3'-diphosphate pyrophosphatase: ppx (B0909_07645), B0909_10410.
Guanosine 3',5'-bis(diphosphate) <=> GDP. Guanosine 3',5'-bis(diphosphate) + H2O <=> GDP + Diphosphate (R00336, EC 3.1.7.2). Catalysed by GTP diphosphokinase / guanosine-3',5'-bis(diphosphate) 3'-diphosphatase: B0909_08235.
GDP <=> GTP. GTP + Pyruvate <=> GDP + Phosphoenolpyruvate (R00430, EC 2.7.1.40). Catalysed by pyruvate kinase: pyk.
GTP <=> 3',5'-Cyclic GMP. GTP <=> 3',5'-Cyclic GMP + Diphosphate (R00434, EC 4.6.1.1). Catalysed by adenylate cyclase: B0909_07620, B0909_13425, B0909_17695, B0909_24925.
Guanine <=> GMP. GMP + Diphosphate <=> Guanine + 5-Phospho-alpha-D-ribose 1-diphosphate (R01229, EC 2.4.2.22, 2.4.2.8). Catalysed by hypoxanthine phosphoribosyltransferase: hpt (B0909_20625); xanthine phosphoribosyltransferase: B0909_04385.
Xanthine <=> Xanthosine 5'-phosphate. Xanthosine 5'-phosphate + Diphosphate <=> Xanthine + 5-Phospho-alpha-D-ribose 1-diphosphate (R02142, EC 2.4.2.22, 2.4.2.8). Catalysed by hypoxanthine phosphoribosyltransferase: hpt; xanthine phosphoribosyltransferase: B0909_04385.
Xanthosine 5'-phosphate <=> Xanthosine. Xanthosine 5'-phosphate + H2O <=> Xanthosine + Orthophosphate (R02719, EC 3.1.3.5). Catalysed by 5'/3'-nucleotidase: surE; 5'-nucleotidase / UDP-sugar diphosphatase: B0909_19710.
Xanthosine <=> Xanthine. Xanthosine + Orthophosphate <=> Xanthine + alpha-D-Ribose 1-phosphate (R02297, EC 2.4.2.1). Catalysed by purine-nucleoside phosphorylase: B0909_12830.
dGTP <=> dGMP. dGTP + H2O <=> dGMP + Diphosphate (R01855, EC 3.6.1.-). Catalysed by XTP/dITP diphosphohydrolase: rdgB (B0909_11835).
dGTP <=> Deoxyguanosine. dGTP + H2O <=> Deoxyguanosine + Triphosphate (R01856, EC 3.1.5.1). Catalysed by dGTPase: B0909_04470.
Deoxyguanosine <=> dGMP. dGMP + H2O <=> Deoxyguanosine + Orthophosphate (R01968, EC 3.1.3.5, 3.1.3.89). Catalysed by 5'/3'-nucleotidase: surE; 5'-nucleotidase: B0909_08120; 5'-nucleotidase / UDP-sugar diphosphatase: B0909_19710.
Deoxyguanosine <=> Guanine. Deoxyguanosine + Orthophosphate <=> Guanine + 2-Deoxy-D-ribose 1-phosphate (R01969, EC 2.4.2.1). Catalysed by purine-nucleoside phosphorylase: B0909_12830.
Dihydrofolate <=> Folate. Dihydrofolate + NAD+ <=> Folate + NADH + H+ (R02235, EC 1.5.1.3). Catalysed by dihydrofolate reductase: B0909_02830.
Folate <=> Tetrahydrofolate. Tetrahydrofolate + 2 NAD+ <=> Folate + 2 NADH + 2 H+ (R00937, EC 1.5.1.3). Catalysed by dihydrofolate reductase: B0909_02830.
Tetrahydrofolate <=> 10-Formyltetrahydrofolate. 10-Formyltetrahydrofolate + H2O <=> Formate + Tetrahydrofolate (R00944, EC 3.5.1.10). Catalysed by formyltetrahydrofolate deformylase: purU (B0909_00625), purU (B0909_16065), purU (B0909_19480).
Folinic acid <=> 5,10-Methenyltetrahydrofolate. ATP + Folinic acid + H+ <=> ADP + Orthophosphate + 5,10-Methenyltetrahydrofolate (R02301, EC 6.3.3.2). Catalysed by 5-formyltetrahydrofolate cyclo-ligase: B0909_19920.
Tetrahydrofolate <=> 10-Formyltetrahydrofolate. L-Methionyl-tRNA + 10-Formyltetrahydrofolate <=> Tetrahydrofolate + N-Formylmethionyl-tRNA (R03940, EC 2.1.2.9). Catalysed by methionyl-tRNA formyltransferase: B0909_11635.
Tetrahydrofolate <=> 5,10-Methenyltetrahydrofolate. 5'-Phosphoribosylglycinamide + 5,10-Methenyltetrahydrofolate + H2O <=> 5'-Phosphoribosyl-N-formylglycinamide + Tetrahydrofolate (R04326, EC 2.1.2.2). Catalysed by phosphoribosylglycinamide formyltransferase 1: B0909_07675.
Folate <=> Tetrahydrofolate. Tetrahydrofolate + 2 NADP+ <=> Folate + 2 NADPH + 2 H+ (R00940, EC 1.5.1.3). Catalysed by dihydrofolate reductase: B0909_02830.
Dihydrofolate <=> Folate. Dihydrofolate + NADP+ <=> Folate + NADPH + H+ (R02236, EC 1.5.1.3). Catalysed by dihydrofolate reductase: B0909_02830.
L-Methionine <=> Methanethiol. O-Acetyl-L-homoserine + Methanethiol <=> L-Methionine + Acetate (R00651, EC 2.5.1.49). Catalysed by O-acetylhomoserine (thiol)-lyase: B0909_07140.
Thiosulfate <=> Sulfite. Thiosulfate + Cyanide ion <=> Sulfite + Thiocyanate (R01931, EC 2.8.1.1). Catalysed by thiosulfate/3-mercaptopyruvate sulfurtransferase: B0909_07320, B0909_21525.
AMP <=> Adenine. AMP + H2O <=> Adenine + D-Ribose 5-phosphate (R00182, EC 3.2.2.4). Catalysed by AMP nucleosidase: amn (B0909_08345).
Adenosine <=> Adenine. Adenosine + Orthophosphate <=> Adenine + alpha-D-Ribose 1-phosphate (R01561, EC 2.4.2.1). Catalysed by purine-nucleoside phosphorylase: B0909_12830; purine-nucleoside/S-methyl-5'-thioadenosine phosphorylase / adenosine deaminase: pgeF.
AMP <=> Adenine. AMP + Diphosphate <=> Adenine + 5-Phospho-alpha-D-ribose 1-diphosphate (R00190, EC 2.4.2.7). Catalysed by adenine phosphoribosyltransferase: B0909_01920.
ATP <=> AMP. ATP + H2O <=> AMP + Diphosphate (R00087, EC 3.6.1.9). Catalysed by nucleoside triphosphate diphosphatase: B0909_06290.
ATP <=> 3',5'-Cyclic AMP. ATP <=> 3',5'-Cyclic AMP + Diphosphate (R00089, EC 4.6.1.1). Catalysed by adenylate cyclase: B0909_07620, B0909_13425, B0909_17695, B0909_24925.
3',5'-Cyclic AMP <=> AMP. 3',5'-Cyclic AMP + H2O <=> AMP (R00191, EC 3.1.4.53). Catalysed by 3',5'-cyclic-AMP phosphodiesterase: B0909_01875, B0909_11475.
dATP <=> dADP. dATP + Pyruvate <=> dADP + Phosphoenolpyruvate (R01138, EC 2.7.1.40). Catalysed by pyruvate kinase: pyk.
dADP <=> dAMP. ATP + dAMP <=> ADP + dADP (R01547, EC 2.7.4.3). Catalysed by adenylate kinase: B0909_03385, B0909_24220.
dAMP <=> Deoxyadenosine. dAMP + H2O <=> Deoxyadenosine + Orthophosphate (R02088, EC 3.1.3.5, 3.1.3.89). Catalysed by 5'/3'-nucleotidase: surE; 5'-nucleotidase: B0909_08120; 5'-nucleotidase / UDP-sugar diphosphatase: B0909_19710.
Deoxyadenosine <=> Deoxyinosine. Deoxyadenosine + H2O <=> Deoxyinosine + Ammonia (R02556, EC 3.5.4.4). Catalysed by adenosine deaminase: B0909_12805.
Deoxyadenosine <=> Adenine. Deoxyadenosine + Orthophosphate <=> Adenine + 2-Deoxy-D-ribose 1-phosphate (R02557, EC 2.4.2.1). Catalysed by purine-nucleoside phosphorylase: B0909_12830.
Methanesulfonic acid <=> Sulfite. Methanesulfonic acid + Reduced FMN + Oxygen <=> FMN + Sulfite + H2O + Formaldehyde (R10206, EC 1.14.14.34, 1.14.14.5). Catalysed by alkanesulfonate monooxygenase: B0909_21515, B0909_22490.
L-Methionine <=> Methanethiol. L-Methionine + H2O <=> Methanethiol + Ammonia + 2-Oxobutanoate (R00654, EC 4.4.1.11). Catalysed by methionine-gamma-lyase: B0909_18245.
Cob(I)yrinate a,c diamide <=> Adenosyl cobyrinate a,c diamide. Cob(I)yrinate a,c diamide + ATP <=> Adenosyl cobyrinate a,c diamide + Triphosphate (R05220, EC 2.5.1.17). Catalysed by cob(I)alamin adenosyltransferase: B0909_20685; cob(I)alamin adenosyltransferase: cobO.
1-(5'-Phosphoribosyl)-5-amino-4-imidazolecarboxamide <=> 5-Amino-4-imidazolecarboxyamide. 1-(5'-Phosphoribosyl)-5-amino-4-imidazolecarboxamide + Diphosphate <=> 5-Amino-4-imidazolecarboxyamide + 5-Phospho-alpha-D-ribose 1-diphosphate (R04378, EC 2.4.2.7). Catalysed by adenine phosphoribosyltransferase: B0909_01920.
Hypoxanthine <=> Adenine. Adenine + H2O <=> Hypoxanthine + Ammonia (R01244, EC 3.5.4.2). Catalysed by adenine deaminase: ade (B0909_01605), B0909_15680.
Hypoxanthine <=> Deoxyinosine. Deoxyinosine + Orthophosphate <=> Hypoxanthine + 2-Deoxy-D-ribose 1-phosphate (R02748, EC 2.4.2.1). Catalysed by purine-nucleoside phosphorylase: B0909_12830.
IMP <=> Hypoxanthine. IMP + Diphosphate <=> Hypoxanthine + 5-Phospho-alpha-D-ribose 1-diphosphate (R01132, EC 2.4.2.8). Catalysed by hypoxanthine phosphoribosyltransferase: hpt.
Dimethylallyl diphosphate <=> tRNA containing 6-isopentenyladenosine. Dimethylallyl diphosphate + tRNA adenine <=> Diphosphate + tRNA containing 6-isopentenyladenosine (R01122, EC 2.5.1.75). Catalysed by tRNA dimethylallyltransferase: miaA (B0909_02865).
3-Methyl-2-oxobutanoic acid <=> [Dihydrolipoyllysine-residue (2-methylpropanoyl)transferase] S-(2-methylpropanoyl)dihydrolipoyllysine. 3-Methyl-2-oxobutanoic acid + Enzyme N6-(lipoyl)lysine <=> [Dihydrolipoyllysine-residue (2-methylpropanoyl)transferase] S-(2-methylpropanoyl)dihydrolipoyllysine + CO2 (R01701, EC 1.2.4.4). Catalysed by 2-oxoisovalerate dehydrogenase E1 component subunit alpha: B0909_21265; 2-oxoisovalerate dehydrogenase E1 component subunit beta: B0909_21270.
2-Oxobutanoate <=> 2-(alpha-Hydroxypropyl)thiamine diphosphate. 2-Oxobutanoate + Thiamin diphosphate <=> 2-(alpha-Hydroxypropyl)thiamine diphosphate + CO2 (R10996, EC 1.2.4.4). Catalysed by 2-oxoisovalerate dehydrogenase E1 component subunit alpha: B0909_21265; 2-oxoisovalerate dehydrogenase E1 component subunit beta: B0909_21270.
2-(alpha-Hydroxypropyl)thiamine diphosphate <=> Enzyme N6-(S-propyldihydrolipoyl)lysine. 2-(alpha-Hydroxypropyl)thiamine diphosphate + Enzyme N6-(lipoyl)lysine <=> Enzyme N6-(S-propyldihydrolipoyl)lysine + Thiamin diphosphate (R10997, EC 1.2.4.4). Catalysed by 2-oxoisovalerate dehydrogenase E1 component subunit alpha: B0909_21265; 2-oxoisovalerate dehydrogenase E1 component subunit beta: B0909_21270.
(S)-3-Methyl-2-oxopentanoic acid <=> [Dihydrolipoyllysine-residue (2-methylpropanoyl)transferase] S-(2-methylbutanoyl)dihydrolipoyllysine. (S)-3-Methyl-2-oxopentanoic acid + Enzyme N6-(lipoyl)lysine <=> [Dihydrolipoyllysine-residue (2-methylpropanoyl)transferase] S-(2-methylbutanoyl)dihydrolipoyllysine + CO2 (R04225, EC 1.2.4.4). Catalysed by 2-oxoisovalerate dehydrogenase E1 component subunit alpha: B0909_21265; 2-oxoisovalerate dehydrogenase E1 component subunit beta: B0909_21270.
(S)-2-Methylbutanoyl-CoA <=> [Dihydrolipoyllysine-residue (2-methylpropanoyl)transferase] S-(2-methylbutanoyl)dihydrolipoyllysine. (S)-2-Methylbutanoyl-CoA + Enzyme N6-(dihydrolipoyl)lysine <=> CoA + [Dihydrolipoyllysine-residue (2-methylpropanoyl)transferase] S-(2-methylbutanoyl)dihydrolipoyllysine (R03174, EC 2.3.1.168). Catalysed by 2-oxoisovalerate dehydrogenase E2 component (dihydrolipoyl transacylase): B0909_21275.
alpha-D-Glucose <=> D-Fructose (R00878, EC 5.3.1.5). Catalysed by xylose isomerase: xylA (B0909_15375).
D-Fructose <=> D-Fructose 6-phosphate. ATP + D-Fructose <=> ADP + D-Fructose 6-phosphate (R00760, EC 2.7.1.4). Catalysed by fructokinase: B0909_11445.
D-Fructose 1-phosphate <=> Glycerone phosphate. D-Fructose 1-phosphate <=> Glycerone phosphate + D-Glyceraldehyde (R02568, EC 4.1.2.13). Catalysed by fructose-bisphosphate aldolase, class I: B0909_19865; fructose-bisphosphate aldolase, class II: B0909_24205.
D-Mannose <=> D-Mannose 6-phosphate. Protein N(pi)-phospho-L-histidine + D-Mannose <=> Protein histidine + D-Mannose 6-phosphate (R02630, EC 2.7.1.191). Catalysed by mannose PTS system EIIA component: B0909_26375.
alpha-D-Glucose <=> beta-D-Glucose (R01602, EC 5.1.3.3). Catalysed by aldose 1-epimerase: B0909_13930, B0909_16860, B0909_17345, B0909_25640.
beta-D-Glucose <=> beta-D-Glucose 6-phosphate. ATP + beta-D-Glucose <=> ADP + beta-D-Glucose 6-phosphate (R01600, EC 2.7.1.2). Catalysed by glucokinase: B0909_12575.
beta-D-Glucose <=> beta-D-Glucose 6-phosphate. Polyphosphate + beta-D-Glucose <=> Polyphosphate + beta-D-Glucose 6-phosphate (R02187, EC 2.7.1.63). Catalysed by polyphosphate glucokinase: B0909_13595.
alpha-D-Glucose <=> Dextrin. Dextrin + H2O <=> D-Glucose + Dextrin (R01791, EC 3.2.1.3). Catalysed by glucoamylase: B0909_13610.
CTP <=> CMP. CTP + H2O <=> CMP + Diphosphate (R00515, EC 3.6.1.9, 3.6.1.-). Catalysed by nucleoside triphosphate diphosphatase: B0909_06290; nucleoside triphosphate pyrophosphatase: B0909_10980, B0909_26230.
CMP <=> Cytidine. CMP + H2O <=> Cytidine + Orthophosphate (R00511, EC 3.1.3.5). Catalysed by 5'/3'-nucleotidase: surE; 5'-nucleotidase / UDP-sugar diphosphatase: B0909_19710.
Cytidine <=> Uridine. Cytidine + H2O <=> Uridine + Ammonia (R01878, EC 3.5.4.5). Catalysed by cytidine deaminase: B0909_12835.
Uracil <=> Pseudouridine 5'-phosphate. Uracil + D-Ribose 5-phosphate <=> Pseudouridine 5'-phosphate + H2O (R01055, EC 4.2.1.70). Catalysed by pseudouridylate synthase: B0909_03625.
CDP <=> CMP. ATP + CMP <=> ADP + CDP (R00512, EC 2.7.4.25). Catalysed by CMP/dCMP kinase: B0909_17240.
dCTP <=> dUTP. dCTP + H2O <=> dUTP + Ammonia (R02325, EC 3.5.4.13). Catalysed by dCTP deaminase: B0909_11285.
dUDP <=> dUMP. ATP + dUMP <=> ADP + dUDP (R02098, EC 2.7.4.9). Catalysed by dTMP kinase: B0909_06045.
L-Lysine <=> (3S)-3,6-Diaminohexanoate (R00461, EC 5.4.3.2). Catalysed by lysine 2,3-aminomutase: B0909_24810.
D-Lysine <=> 6-Amino-2-oxohexanoate. D-Lysine + 2-Oxo acid <=> 6-Amino-2-oxohexanoate + D-Amino acid (R02851, EC 2.6.1.21). Catalysed by D-alanine transaminase: B0909_00380.
L-Serine <=> Dehydroalanine. L-Serine <=> Dehydroalanine + H2O (R00590, EC 4.3.1.17). Catalysed by L-serine dehydratase: B0909_04230.
L-Serine <=> 5,10-Methylenetetrahydromethanopterin. L-Serine + 5,6,7,8-Tetrahydromethanopterin <=> 5,10-Methylenetetrahydromethanopterin + Glycine + H2O (R09099, EC 2.1.2.1). Catalysed by glycine hydroxymethyltransferase: B0909_07525.
D-Glycerate <=> 2-Hydroxy-3-oxopropanoate. D-Glycerate + NAD+ <=> 2-Hydroxy-3-oxopropanoate + NADH + H+ (R01745, EC 1.1.1.60). Catalysed by 2-hydroxy-3-oxopropionate reductase: B0909_00060, B0909_22800.
D-Glycerate <=> 2-Hydroxy-3-oxopropanoate. D-Glycerate + NADP+ <=> 2-Hydroxy-3-oxopropanoate + NADPH + H+ (R01747, EC 1.1.1.60). Catalysed by 2-hydroxy-3-oxopropionate reductase: B0909_00060, B0909_22800.
N-Acetyl-D-glucosamine <=> N-Acetyl-alpha-D-glucosamine 1-phosphate. N-Acetyl-D-glucosamine + ATP <=> N-Acetyl-alpha-D-glucosamine 1-phosphate + ADP (R08968, EC 2.7.1.162, 2.7.1.-). Catalysed by N-acetylmuramate 1-kinase: tsaE.
Chitobiose <=> N-Acetyl-D-glucosamine. Chitobiose + H2O <=> 2 N-Acetyl-D-glucosamine (R00022, EC 3.2.1.52). Catalysed by beta-N-acetylhexosaminidase: B0909_04485; hexosaminidase: B0909_25005.
Uroporphyrinogen I <=> Coproporphyrinogen I. Uroporphyrinogen I <=> Coproporphyrinogen I + 4 CO2 (R04972, EC 4.1.1.37). Catalysed by uroporphyrinogen decarboxylase: B0909_26215.
Heme <=> Heme O. Heme + H2O + trans,trans-Farnesyl diphosphate <=> Heme O + Diphosphate (R07411, EC 2.5.1.141). Catalysed by heme o synthase: B0909_09630.
Heme O <=> Heme A. Heme O + H2O + 2 Acceptor <=> Heme A + 2 Reduced acceptor (R07412, EC 1.17.99.9). Catalysed by heme a synthase: B0909_07190.
Hydroxyproline <=> L-1-Pyrroline-3-hydroxy-5-carboxylate. Hydroxyproline + NAD+ <=> L-1-Pyrroline-3-hydroxy-5-carboxylate + NADH + H+ (R03291, EC 1.5.1.2). Catalysed by pyrroline-5-carboxylate reductase: B0909_02055, B0909_17945.
Hydroxyproline <=> L-1-Pyrroline-3-hydroxy-5-carboxylate. Hydroxyproline + NADP+ <=> L-1-Pyrroline-3-hydroxy-5-carboxylate + NADPH + H+ (R03293, EC 1.5.1.2). Catalysed by pyrroline-5-carboxylate reductase: B0909_02055, B0909_17945.
alpha-D-Ribose 1-phosphate <=> D-Ribose 5-phosphate (R01057, EC 5.4.2.2, 5.4.2.7). Catalysed by phosphoglucomutase: B0909_17390; phosphopentomutase: B0909_12800.
UMP <=> UTP. UTP + H2O <=> UMP + Diphosphate (R00662, EC 3.6.1.9, 3.6.1.-). Catalysed by nucleoside triphosphate diphosphatase: B0909_06290; nucleoside triphosphate pyrophosphatase: B0909_10980, B0909_26230.
UMP <=> Uridine. UMP + H2O <=> Uridine + Orthophosphate (R00963, EC 3.1.3.5). Catalysed by 5'/3'-nucleotidase: surE; 5'-nucleotidase / UDP-sugar diphosphatase: B0909_19710.
UMP <=> Uracil. UMP + Diphosphate <=> Uracil + 5-Phospho-alpha-D-ribose 1-diphosphate (R00966, EC 2.4.2.9). Catalysed by uracil phosphoribosyltransferase: B0909_12810.
Thiamin diphosphate <=> Thiamin triphosphate. Thiamin diphosphate + ADP <=> Thiamin triphosphate + AMP (R11319, EC 2.7.4.3). Catalysed by adenylate kinase: B0909_03385, B0909_24220.
Inositol 1-phosphate <=> myo-Inositol. Inositol 1-phosphate + H2O <=> myo-Inositol + Orthophosphate (R01185, EC 3.1.3.25). Catalysed by myo-inositol-1(or 4)-monophosphatase: B0909_10015, B0909_14650, B0909_16275, B0909_16325, B0909_19820, B0909_23310.
myo-Inositol <=> 2,4,6/3,5-Pentahydroxycyclohexanone. myo-Inositol + NAD+ <=> 2,4,6/3,5-Pentahydroxycyclohexanone + NADH + H+ (R01183, EC 1.1.1.18). Catalysed by myo-inositol 2-dehydrogenase / D-chiro-inositol 1-dehydrogenase: B0909_14755, iolG (B0909_16150), iolG (B0909_17700), iolG (B0909_20160).
2,4,6/3,5-Pentahydroxycyclohexanone <=> 3D-3,5/4-Trihydroxycyclohexane-1,2-dione. 2,4,6/3,5-Pentahydroxycyclohexanone <=> 3D-3,5/4-Trihydroxycyclohexane-1,2-dione + H2O (R02782, EC 4.2.1.44). Catalysed by inosose dehydratase: iolE (B0909_14980), B0909_19390, iolE (B0909_20170).
3D-3,5/4-Trihydroxycyclohexane-1,2-dione <=> 5-Deoxy-D-glucuronate. 3D-3,5/4-Trihydroxycyclohexane-1,2-dione + H2O <=> 5-Deoxy-D-glucuronate (R08603, EC 3.7.1.22). Catalysed by 3D-(3,5/4)-trihydroxycyclohexane-1,2-dione acylhydrolase (decyclizing): iolD (B0909_14975), iolD (B0909_20165).
5-Deoxy-D-glucuronate <=> 2-Deoxy-5-keto-D-gluconic acid (R08503, EC 5.3.1.30). Catalysed by 5-deoxy-glucuronate isomerase: iolB (B0909_14990).
Menaquinone <=> Menaquinol. Menaquinone + H+ + NADH <=> Menaquinol + NAD+ (R02964, EC 1.6.5.2). Catalysed by NAD(P)H dehydrogenase (quinone): wrbA (B0909_04400); NAD(P)H dehydrogenase (quinone): B0909_02970.
4-Hydroxybenzoate <=> 3,4-Dihydroxybenzoate. 4-Hydroxybenzoate + Oxygen + NADPH + H+ <=> 3,4-Dihydroxybenzoate + NADP+ + H2O (R01298, EC 1.14.13.2). Catalysed by p-hydroxybenzoate 3-monooxygenase: pobA (B0909_14810).
2-Polyprenyl-6-methoxyphenol <=> 2-Polyprenyl-6-methoxy-1,4-benzoquinone. 2-Polyprenyl-6-methoxyphenol + Oxygen <=> 2-Polyprenyl-6-methoxy-1,4-benzoquinone + H2O (R08773, EC 1.14.13.-). Catalysed by 2-octaprenyl-6-methoxyphenol hydroxylase: B0909_04045, B0909_25815.
2-Polyprenyl-6-methoxy-1,4-benzoquinone <=> 2-Polyprenyl-3-methyl-6-methoxy-1,4-benzoquinone. 2-Polyprenyl-6-methoxy-1,4-benzoquinone + S-Adenosyl-L-methionine <=> 2-Polyprenyl-3-methyl-6-methoxy-1,4-benzoquinone + S-Adenosyl-L-homocysteine (R08774). Catalysed by demethylmenaquinone methyltransferase / 2-methoxy-6-polyprenyl-1,4-benzoquinol methylase: ubiE.
Links Ubiquinol and Ubiquinone. 2 Ubiquinol + Oxygen + 4 H+ <=> 2 Ubiquinone + 2 H2O + 4 H+ (R11325, EC 7.1.1.7). Catalysed by cytochrome bd ubiquinol oxidase subunit I: B0909_17310; cytochrome bd ubiquinol oxidase subunit II: cydB (B0909_17305).
Links Ubiquinol and Ubiquinone. 2 Ubiquinol + Oxygen + 8 H+ <=> 2 Ubiquinone + 2 H2O + 8 H+ (R11335, EC 7.1.1.3). Catalysed by cytochrome o ubiquinol oxidase subunit II: cyoA (B0909_12775); cytochrome o ubiquinol oxidase subunit I: cyoB (B0909_12780).
Carboxynorspermidine <=> Norspermidine. Carboxynorspermidine <=> Norspermidine + CO2 (R09082, EC 4.1.1.96). Catalysed by carboxynorspermidine decarboxylase: nspC (B0909_16965).
meso-2,6-Diaminoheptanedioate <=> UDP-N-acetylmuramoyl-L-alanyl-gamma-D-glutamyl-meso-2,6-diaminopimelate. ATP + UDP-N-acetylmuramoyl-L-alanyl-D-glutamate + meso-2,6-Diaminoheptanedioate <=> ADP + Orthophosphate + UDP-N-acetylmuramoyl-L-alanyl-gamma-D-glutamyl-meso-2,6-diaminopimelate (R02788, EC 6.3.2.13). Catalysed by UDP-N-acetylmuramoyl-L-alanyl-D-glutamate--2,6-diaminopimelate ligase: B0909_02575.
UDP-N-acetylmuramoyl-L-alanyl-gamma-D-glutamyl-meso-2,6-diaminopimelate <=> UDP-N-acetylmuramoyl-L-alanyl-D-glutamyl-6-carboxy-L-lysyl-D-alanyl-D-alanine. ATP + UDP-N-acetylmuramoyl-L-alanyl-gamma-D-glutamyl-meso-2,6-diaminopimelate + D-Alanyl-D-alanine <=> ADP + Orthophosphate + UDP-N-acetylmuramoyl-L-alanyl-D-glutamyl-6-carboxy-L-lysyl-D-alanyl-D-alanine (R04617, EC 6.3.2.10). Catalysed by UDP-N-acetylmuramoyl-tripeptide--D-alanyl-D-alanine ligase: B0909_02580.
UDP-N-acetylmuramoyl-L-alanyl-D-glutamyl-6-carboxy-L-lysyl-D-alanyl-D-alanine <=> Undecaprenyl-diphospho-N-acetylmuramoyl-L-alanyl-D-glutamyl-meso-2,6-diaminopimeloyl-D-alanyl-D-alanine. UDP-N-acetylmuramoyl-L-alanyl-D-glutamyl-6-carboxy-L-lysyl-D-alanyl-D-alanine + di-trans,poly-cis-Undecaprenyl phosphate <=> UMP + Undecaprenyl-diphospho-N-acetylmuramoyl-L-alanyl-D-glutamyl-meso-2,6-diaminopimeloyl-D-alanyl-D-alanine (R05630, EC 2.7.8.13). Catalysed by phospho-N-acetylmuramoyl-pentapeptide-transferase: B0909_02585.
Undecaprenyl-diphospho-N-acetylmuramoyl-L-alanyl-D-glutamyl-meso-2,6-diaminopimeloyl-D-alanyl-D-alanine <=> Undecaprenyl-diphospho-N-acetylmuramoyl-(N-acetylglucosamine)-L-alanyl-D-glutamyl-meso-2,6-diaminopimeloyl-D-alanyl-D-alanine. Undecaprenyl-diphospho-N-acetylmuramoyl-L-alanyl-D-glutamyl-meso-2,6-diaminopimeloyl-D-alanyl-D-alanine + UDP-N-acetyl-alpha-D-glucosamine <=> Undecaprenyl-diphospho-N-acetylmuramoyl-(N-acetylglucosamine)-L-alanyl-D-glutamyl-meso-2,6-diaminopimeloyl-D-alanyl-D-alanine + UDP (R05032, EC 2.4.1.227). Catalysed by UDP-N-acetylglucosamine--N-acetylmuramyl-(pentapeptide) pyrophosphoryl-undecaprenol N-acetylglucosamine transferase: murG (B0909_02600).
UDP-glucose <=> D-Glucose 1-phosphate. UDP-glucose + H2O <=> UMP + D-Glucose 1-phosphate (R00287, EC 3.6.1.9). Catalysed by nucleoside triphosphate diphosphatase: B0909_06290.
Sucrose <=> D-Glucose + D-Fructose. Sucrose + H2O <=> D-Fructose + D-Glucose (R00801, EC 3.2.1.20, 3.2.1.26). Catalysed by alpha-glucosidase: B0909_01595, B0909_10655; beta-fructofuranosidase: B0909_08710.
UDP-glucose <=> Cellulose. UDP-glucose + Cellulose <=> UDP + Cellulose (R02889, EC 2.4.1.12). Catalysed by cellulose synthase (UDP-forming): bcsA (B0909_22235).
Cellobiose <=> D-Glucose. Cellobiose + H2O <=> 2 D-Glucose (R00306, EC 3.2.1.21). Catalysed by beta-glucosidase: B0909_20330; beta-glucosidase: B0909_15145.
Cellodextrin <=> Cellobiose. Cellodextrin + (n-2) H2O <=> (n-2) D-Glucose + Cellobiose (R02887, EC 3.2.1.21). Catalysed by beta-glucosidase: B0909_20330; beta-glucosidase: B0909_15145.
beta-D-Glucoside <=> D-Glucose. beta-D-Glucoside + H2O <=> D-Glucose + ROH (R03527, EC 3.2.1.21). Catalysed by beta-glucosidase: B0909_20330; beta-glucosidase: B0909_15145.
D-Glucuronolactone <=> D-Glucarate. D-Glucuronolactone + NAD+ + 2 H2O <=> D-Glucarate + NADH + H+ (R02957, EC 1.2.1.3). Catalysed by aldehyde dehydrogenase (NAD+): B0909_13540, B0909_21660.
5-Dehydro-4-deoxy-D-glucarate <=> 2,5-Dioxopentanoate. 5-Dehydro-4-deoxy-D-glucarate <=> 2,5-Dioxopentanoate + H2O + CO2 (R02279, EC 4.2.1.41). Catalysed by 5-dehydro-4-deoxyglucarate dehydratase: kdgD (B0909_22895).
3-Dehydro-L-gulonate <=> 3-Dehydro-L-gulonate 6-phosphate. 3-Dehydro-L-gulonate + ATP <=> 3-Dehydro-L-gulonate 6-phosphate + ADP (R07127, EC 2.7.1.53). Catalysed by L-xylulokinase: B0909_18685.
L-Xylulose <=> L-Xylulose 5-phosphate. ATP + L-Xylulose <=> ADP + L-Xylulose 5-phosphate (R01901, EC 2.7.1.53). Catalysed by L-xylulokinase: B0909_18685.
O-Succinyl-L-homoserine <=> L-Homocysteine. O-Succinyl-L-homoserine + Hydrogen sulfide <=> L-Homocysteine + Succinate (R01288, EC 2.5.1.-). Catalysed by O-succinylhomoserine sulfhydrylase: B0909_11290.

Name of this pathway: Metabolic pathways - Rhizobium rhizogenes K599
KEGG pathway aro01100
